Reactions with no subsystem in Cereibacter sphaeroides 2.4.1
Subsystem of No description (dengxiao01/model_contorl), a genome-scale metabolic model of Cereibacter sphaeroides 2.4.1. It holds 107 reactions and 103 genes.

1. mnxr113436, EC 1.1.1.85
   NADH + CO2 + 4-methyl-2-oxopentanoate ⇌ (2R,3S)-3-isopropylmalate + NAD(+)  (generic compartment 1)
   Genes: leuB;RHOS4_24730;RSP_0859
   Rhea 32271, 32272; KEGG R10052; MetaNetX MNXR113436

2. mnxr113536, EC 4.2.1.33
   (2S)-2-isopropylmalate ⇌ (2R,3S)-3-isopropylmalate  (generic compartment 1)
   Genes: leuC;RHOS4_24780;RSP_0863 or leuD;RHOS4_24760;RSP_0862
   Rhea 32287, 32288; KEGG R10170; MetaNetX MNXR113536

3. mnxr165427, EC 1.1.1.1, 1.1.1.71
   NADH + an aldehyde ⇌ a primary alcohol + NAD(+)  (generic compartment 1)
   Genes: adhI;RHOS4_11650;RSP_2576
   Rhea 10736, 10737; MetaNetX MNXR165427

4. mnxr165428, EC 1.1.1.1
   NADH + a ketone ⇌ a secondary alcohol + NAD(+)  (generic compartment 1)
   Genes: adhI;RHOS4_11650;RSP_2576
   Rhea 10740, 10741; MetaNetX MNXR165428

5. mnxr165835, EC 2.1.1.74
   5-methyluridine(54) in tRNA + (6S)-5,6,7,8-tetrahydrofolate + NAD(+) ⇌ uridine(54) in tRNA + NADH + (6R)-5,10-methylene-5,6,7,8-tetrahydrofolate  (generic compartment 1)
   Genes: trmFO;gid;RHOS4_12170;RSP_2629
   Rhea 16873, 16874; MetaNetX MNXR165835

6. mnxr171807, EC 2.1.1.74
   5-methyluridine(54) in tRNA + (6S)-5,6,7,8-tetrahydrofolate + NADP(+) ⇌ uridine(54) in tRNA + (6R)-5,10-methylene-5,6,7,8-tetrahydrofolate + NADPH  (generic compartment 1)
   Genes: trmFO;gid;RHOS4_12170;RSP_2629
   Rhea 62372, 62373; MetaNetX MNXR171807

7. mnxr192328, EC 1.7.1.17, 1.7.1.6
   2 NADH + 2-(4-dimethylaminophenyl)diazenylbenzoate + 2 H(+) ⇌ anthranilate + N,N-dimethyl-1,4-phenylenediamine + 2 NAD(+)  (generic compartment 1)
   Genes: azoR;RHOS4_37680;RSP_3728
   Rhea 55872, 55873; KEGG R12035; MetaNetX MNXR192328

8. mnxr194530
   NADH + 2 a quinone ⇌ 2 a 1,4-benzosemiquinone + NAD(+)  (generic compartment 1)
   Genes: azoR;RHOS4_37680;RSP_3728
   Rhea 65952, 65953; MetaNetX MNXR194530

9. mnxr165396, EC 6.1.1.1
   tRNA(Tyr) + ATP + L-tyrosine ⇌ diphosphate + AMP + L-Tyrosyl-tRNA(Tyr)  (generic compartment 1)
   Genes: tyrS;RHOS4_10830;RSP_4041
   Rhea 10220, 10221; MetaNetX MNXR165396

10. mnxr165425, EC 6.1.1.9
   tRNA(Val) + L-valine + ATP ⇌ diphosphate + AMP + L-Valyl-tRNA(Val)  (generic compartment 1)
   Genes: valS;RHOS4_05710;RSP_1989
   Rhea 10704, 10705; MetaNetX MNXR165425

11. mnxr165490, EC 5.3.1.9
   aldehydo-D-glucose 6-phosphate ⇌ keto-D-fructose 6-phosphate  (generic compartment 1)
   Genes: pgi;RHOS4_13220;RSP_2736
   Rhea 11816, 11817; MetaNetX MNXR165490

12. mnxr165509, EC 2.3.1.180
   3-oxobutanoyl-[ACP] + CO2 + CoA ⇌ acetyl-CoA + carboxyacetyl-[acyl-carrier protein]  (generic compartment 1)
   Genes: fabH;RHOS4_12010;RSP_2612
   Rhea 12080, 12081; MetaNetX MNXR165509

13. mnxr170349, EC 2.1.3.15
   N(6)-biotinyl-L-lysyl-[protein] + malonyl-CoA ⇌ N(6)-carboxybiotinyl-L-lysyl-[protein] + acetyl-CoA  (generic compartment 1)
   Genes: accA;RHOS4_03520;RSP_1772
   Rhea 54728, 54729; MetaNetX MNXR170349

14. mnxr165566, EC 1.9.6.1
   nitrite + 2 [Fe(III)cytochrome] + H2O ⇌ 2 [Fe(II)cytochrome] + nitrate  (generic compartment 1)
   Genes: napA;RHOS4_40230;RSP_4116
   Rhea 12909, 12910; MetaNetX MNXR165566

15. mnxr165582, EC 4.2.1.59
   a (2E)-enoyl-[ACP] + H2O ⇌ a (3R)-hydroxyacyl-[ACP]  (generic compartment 1)
   Genes: fabZ;RHOS4_13000;RSP_2712
   Rhea 13097, 13098; MetaNetX MNXR165582

16. mnxr165615, EC 2.7.7.59
   [protein-PII]-L-tyrosine + UTP ⇌ [protein-PII]-uridylyl-L-tyrosine + diphosphate  (generic compartment 1)
   Genes: glnD;RHOS4_03900;RSP_1811
   Rhea 13673, 13674; MetaNetX MNXR165615

17. mnxr169247
   [protein-PII]-L-tyrosine + UMP ⇌ [protein-PII]-uridylyl-L-tyrosine + H2O  (generic compartment 1)
   Genes: glnD;RHOS4_03900;RSP_1811
   Rhea 48600, 48601; MetaNetX MNXR169247

18. mnxr165639, EC 6.6.1.1
   protoporphyrin IX + ATP + Mg(2+) + H2O ⇌ ADP + Mg-protoporphyrin IX + phosphate  (generic compartment 1)
   Genes: bchD;RHOS4_18790;RSP_0274 or bchH;RHOS4_18920;RSP_0287 or bchI;RHOS4_18780;RSP_0273
   Rhea 13961, 13962; MetaNetX MNXR165639

19. mnxr165659, EC 6.1.1.15
   tRNA(Pro) + L-proline + ATP ⇌ diphosphate + AMP + L-Prolyl-tRNA(Pro)  (generic compartment 1)
   Genes: proS;RHOS4_23870;RSP_0778
   Rhea 14305, 14306; MetaNetX MNXR165659

20. mnxr165672, EC 6.3.5.6
   L-aspartyl-tRNA(Asn) + L-glutamine + ATP + H2O ⇌ ADP + L-glutamate + L-Asparaginyl-tRNA(Asn) + phosphate  (generic compartment 1)
   Genes: gatB;RHOS4_05680;RSP_1986 or gatC;RHOS4_08560;RSP_6043
   Rhea 14513, 14514; MetaNetX MNXR165672

21. mnxr165884, EC 6.3.5.7
   L-glutamyl-tRNA(Gln) + L-glutamine + ATP + H2O ⇌ ADP + L-glutamate + L-Glutaminyl-tRNA(Gln) + phosphate  (generic compartment 1)
   Genes: gatA;RHOS4_08570;RSP_2270 or gatB;RHOS4_05680;RSP_1986 or gatC;RHOS4_08560;RSP_6043
   Rhea 17521, 17522; MetaNetX MNXR165884

22. mnxr166281, EC 6.1.1.17
   tRNA(Glu) + ATP + L-glutamate ⇌ diphosphate + AMP + L-Glutamyl-tRNA(Glu)  (generic compartment 1)
   Genes: gltX1;gluS;RHOS4_05770;RSP_1995 or gltX2;RHOS4_24080;RSP_0797
   Rhea 23540, 23541; MetaNetX MNXR166281

23. mnxr165805, EC 3.5.1.44
   L-glutaminyl-[protein] + H2O ⇌ L-glutamyl-[protein] + NH4(+)  (generic compartment 1)
   Genes: cheB1;RHOS4_01630;RSP_1588 or cheB2;RHOS4_16530;RSP_0047 or cheD;RHOS4_10320;RSP_2439
   Rhea 16441, 16442; MetaNetX MNXR165805

24. mnxr166262, EC 3.1.1.61
   L-glutamyl-[protein] + methanol ⇌ [protein]-L-glutamate 5-O-methyl ester + H2O  (generic compartment 1)
   Genes: cheB1;RHOS4_01630;RSP_1588 or cheB2;RHOS4_16530;RSP_0047
   Rhea 23236, 23237; MetaNetX MNXR166262

25. mnxr165931
   AH2 + NH4(+) + a 2-oxocarboxylate ⇌ A + a D-alpha-amino acid + H2O  (generic compartment 1)
   Genes: dadA;RHOS4_31600;RSP_3113
   Rhea 18125, 18126; MetaNetX MNXR165931

26. mnxr167258, EC 2.8.4.3
   N(6)-dimethylallyladenosine(37) in tRNA + [sulfur carrier]-SH + 2 (S)-S-adenosyl-L-methionine + AH2 ⇌ 2-methylsulfanyl-N(6)-dimethylallyladenosine(37) in tRNA + [sulfur carrier]-H + S-adenosyl-L-homocysteine + 5'-deoxyadenosine + A + L-methionine  (generic compartment 1)
   Genes: miaB;RHOS4_36350;RSP_3600
   Rhea 37067, 37068; MetaNetX MNXR167258

27. mnxr166186, EC 2.8.1.6
   (4R,5S)-dethiobiotin + 2 reduced [2Fe-2S]-[ferredoxin] + [sulfur carrier]-SH + 2 (S)-S-adenosyl-L-methionine ⇌ 2 oxidized [2Fe-2S]-[ferredoxin] + [sulfur carrier]-H + 2 5'-deoxyadenosine + biotin + 2 L-methionine  (generic compartment 1)
   Genes: bioB;RHOS4_05050;RSP_1923
   Rhea 22060, 22061; MetaNetX MNXR166186

28. mnxr165815, EC 2.8.1.8
   2 oxidized [2Fe-2S]-[ferredoxin] + [[Fe-S] cluster scaffold protein carrying a second [4Fe-4S](2+) cluster] + N(6)-octanoyl-L-lysyl-[protein] + 2 (S)-S-adenosyl-L-methionine ⇌ 2 reduced [2Fe-2S]-[ferredoxin] + (R)-N(6)-dihydrolipoyl-L-lysyl-[protein] + [[Fe-S] cluster scaffold protein] + 2 5'-deoxyadenosine + 2 hydrogen sulfide + 4 Fe(3+) + 2 L-methionine  (generic compartment 1)
   Genes: lipA;RHOS4_13720;RSP_2783
   Rhea 16585, 16586; MetaNetX MNXR165815

29. mnxr166146, EC 1.18.6.1
   8 oxidized [2Fe-2S]-[ferredoxin] + H2 + 16 ADP + 2 NH4(+) + 16 phosphate ⇌ 8 reduced [2Fe-2S]-[ferredoxin] + 16 ATP + N2 + 16 H2O  (generic compartment 1)
   Genes: nifH;RHOS4_21450;RSP_0541
   Rhea 21448, 21449; MetaNetX MNXR166146

30. mnxr166356, EC 1.17.7.4
   2 oxidized [2Fe-2S]-[ferredoxin] + isopentenyl diphosphate + H2O ⇌ 2 reduced [2Fe-2S]-[ferredoxin] + (2E)-4-hydroxy-3-methylbut-2-enyl diphosphate  (generic compartment 1)
   Genes: ispH;RHOS4_02460;RSP_1666
   Rhea 24488, 24489; MetaNetX MNXR166356

31. mnxr166373, EC 1.17.7.4
   2 oxidized [2Fe-2S]-[ferredoxin] + dimethylallyl diphosphate + H2O ⇌ 2 reduced [2Fe-2S]-[ferredoxin] + (2E)-4-hydroxy-3-methylbut-2-enyl diphosphate  (generic compartment 1)
   Genes: ispH;RHOS4_02460;RSP_1666
   Rhea 24825, 24826; MetaNetX MNXR166373

32. mnxr167255, EC 1.3.7.15
   2 oxidized [2Fe-2S]-[ferredoxin] + ADP + 3-deacetyl-3-vinylbacteriochlorophyllide a + phosphate ⇌ 2 reduced [2Fe-2S]-[ferredoxin] + chlorophyllide a + ATP + H2O  (generic compartment 1)
   Genes: bchX;RHOS4_18680;RSP_0262 or bchY;RHOS4_18670;RSP_0261 or bchZ;RHOS4_18660;RSP_0260
   Rhea 37051, 37052; MetaNetX MNXR167255

33. mnxr168241, EC 2.1.1.192
   2 oxidized [2Fe-2S]-[ferredoxin] + 2-methyladenosine(2503) in 23S rRNA + S-adenosyl-L-homocysteine + 5'-deoxyadenosine + L-methionine ⇌ 2 reduced [2Fe-2S]-[ferredoxin] + adenosine(2503) in 23S rRNA + 2 (S)-S-adenosyl-L-methionine  (generic compartment 1)
   Genes: rlmN;RHOS4_29940;RSP_1382
   Rhea 42916, 42917; MetaNetX MNXR168241

34. mnxr168323, EC 2.1.1.192
   2 oxidized [2Fe-2S]-[ferredoxin] + 2-methyladenosine(37) in tRNA + S-adenosyl-L-homocysteine + 5'-deoxyadenosine + L-methionine ⇌ 2 reduced [2Fe-2S]-[ferredoxin] + adenosine(37) in tRNA + 2 (S)-S-adenosyl-L-methionine  (generic compartment 1)
   Genes: rlmN;RHOS4_29940;RSP_1382
   Rhea 43332, 43333; MetaNetX MNXR168323

35. mnxr169314, EC 1.3.7.15
   2 oxidized [2Fe-2S]-[ferredoxin] + ADP + bacteriochlorophyllide a + phosphate ⇌ 2 reduced [2Fe-2S]-[ferredoxin] + ATP + 3-acetyl-3-devinylchlorophyllide a + H2O  (generic compartment 1)
   Genes: bchX;RHOS4_18680;RSP_0262 or bchY;RHOS4_18670;RSP_0261 or bchZ;RHOS4_18660;RSP_0260
   Rhea 48944, 48945; MetaNetX MNXR169314

36. mnxr169315, EC 1.3.7.15
   2 oxidized [2Fe-2S]-[ferredoxin] + ADP + 3-deacetyl-3-(1-hydroxyethyl)bacteriochlorophyllide a + phosphate ⇌ 2 reduced [2Fe-2S]-[ferredoxin] + 3-devinyl-3-(1-hydroxyethyl)chlorophyllide a + ATP + H2O  (generic compartment 1)
   Genes: bchX;RHOS4_18680;RSP_0262 or bchY;RHOS4_18670;RSP_0261 or bchZ;RHOS4_18660;RSP_0260
   Rhea 48948, 48949; MetaNetX MNXR169315

37. mnxr166489, EC 2.5.1.75
   adenosine(37) in tRNA + dimethylallyl diphosphate ⇌ N(6)-dimethylallyladenosine(37) in tRNA + diphosphate  (generic compartment 1)
   Genes: miaA;RHOS4_12900;RSP_2704
   Rhea 26482, 26483; MetaNetX MNXR166489

38. mnxr167256, EC 2.3.1.234
   adenosine(37) in tRNA + L-threonylcarbamoyladenylate ⇌ N(6)-L-threonylcarbamoyladenosine(37) in tRNA + AMP  (generic compartment 1)
   Genes: tsaD;gcp;RHOS4_00840;RSP_1509
   Rhea 37059, 37060; MetaNetX MNXR167256

39. mnxr165549, EC 2.1.1.77
   [protein]-L-beta-isoaspartate alpha-methyl ester + S-adenosyl-L-homocysteine ⇌ [protein]-L-beta-isoaspartate + (S)-S-adenosyl-L-methionine  (generic compartment 1)
   Genes: pcm;RHOS4_11350;RSP_2544
   Rhea 12705, 12706; MetaNetX MNXR165549

40. mnxr166032, EC 2.1.1.182
   adenosine(1518)/adenosine(1519) in 16S rRNA + 4 (S)-S-adenosyl-L-methionine ⇌ N(6)-dimethyladenosine(1518)/N(6)-dimethyladenosine(1519) in 16S rRNA + 4 S-adenosyl-L-homocysteine  (generic compartment 1)
   Genes: rsmA;ksgA;RHOS4_14970;RSP_2905
   Rhea 19609, 19610; MetaNetX MNXR166032

41. mnxr166539, EC 2.1.1.201
   a 2-methoxy-6-all-trans-polyprenyl-1,4-benzoquinol + (S)-S-adenosyl-L-methionine ⇌ a 6-methoxy-3-methyl-2-all-trans-polyprenyl-1,4-benzoquinol + S-adenosyl-L-homocysteine  (generic compartment 1)
   Genes: ubiE;RHOS4_29510;RSP_1338
   Rhea 28286, 28287; MetaNetX MNXR166539

42. mnxr166710, EC 2.1.1.222
   a 3-(all-trans-polyprenyl)benzene-1,2-diol + (S)-S-adenosyl-L-methionine ⇌ a 2-methoxy-6-(all-trans-polyprenyl)phenol + S-adenosyl-L-homocysteine  (generic compartment 1)
   Genes: ubiG;RHOS4_27910;RSP_1175
   Rhea 31411, 31412; MetaNetX MNXR166710

43. mnxr167225, EC 2.1.1.228
   guanosine(37) in tRNA + (S)-S-adenosyl-L-methionine ⇌ N(1)-methylguanosine(37) in tRNA + S-adenosyl-L-homocysteine  (generic compartment 1)
   Genes: trmD;RHOS4_26610;RSP_1045
   Rhea 36899, 36900; MetaNetX MNXR167225

44. mnxr167263, EC 2.8.4.4
   3-methylsulfanyl-L-aspartate(89)-[ribosomal protein uS12]-hydrogen + [sulfur carrier]-H + S-adenosyl-L-homocysteine + 5'-deoxyadenosine + A + L-methionine ⇌ L-aspartate(89)-[ribosomal protein uS12]-hydrogen + [sulfur carrier]-SH + 2 (S)-S-adenosyl-L-methionine + AH2  (generic compartment 1)
   Genes: rimO;RHOS4_09280;RSP_2340
   Rhea 37087, 37088; MetaNetX MNXR167263

45. mnxr166753, EC 2.4.99.17
   7-aminomethyl-7-carbaguanosine(34) in tRNA + (S)-S-adenosyl-L-methionine ⇌ epoxyqueuosine(34) in tRNA + adenine + L-methionine  (generic compartment 1)
   Genes: queA;RHOS4_15640;RSP_2971
   Rhea 32155, 32156; MetaNetX MNXR166753

46. mnxr165600, EC 6.1.1.10
   tRNA(Met) + ATP + L-methionine ⇌ diphosphate + AMP + L-Methionyl-tRNA (Met)  (generic compartment 1)
   Genes: metG;RHOS4_20330;RSP_0425
   Rhea 13481, 13482; MetaNetX MNXR165600

47. mnxr169329, EC 1.21.98.3
   3 (S)-S-adenosyl-L-methionine + Mg-protoporphyrin IX 13-monomethyl ester + H2O ⇌ 3 5'-deoxyadenosine + 4 H(+) + 3 L-methionine + 3,8-divinyl protochlorophyllide a  (generic compartment 1)
   Genes: bchE;RHOS4_18860;RSP_0281
   Rhea 49096, 49097; MetaNetX MNXR169329

48. mnxr168197, EC 2.1.1.163
   a menaquinol + S-adenosyl-L-homocysteine ⇌ a 2-demethylmenaquinol + (S)-S-adenosyl-L-methionine  (generic compartment 1)
   Genes: ubiE;RHOS4_29510;RSP_1338
   Rhea 42640, 42641; MetaNetX MNXR168197

49. mnxr168206, EC 2.1.1.33
   N(7)-methylguanosine(46) in tRNA + S-adenosyl-L-homocysteine ⇌ guanosine(46) in tRNA + (S)-S-adenosyl-L-methionine  (generic compartment 1)
   Genes: trmB;RHOS4_36280;RSP_3593
   Rhea 42708, 42709; MetaNetX MNXR168206

50. mnxr168209, EC 2.1.1.166
   uridine(2552) in 23S rRNA + (S)-S-adenosyl-L-methionine ⇌ 2'-O-methyluridine(2552) in 23S rRNA + S-adenosyl-L-homocysteine  (generic compartment 1)
   Genes: rlmE;ftsJ;rrmJ;RHOS4_13610;RSP_2772
   Rhea 42720, 42721; MetaNetX MNXR168209

51. mnxr168212, EC 2.1.1.170
   guanosine(527) in 16S rRNA + (S)-S-adenosyl-L-methionine ⇌ N(7)-methylguanosine(527) in 16S rRNA + S-adenosyl-L-homocysteine  (generic compartment 1)
   Genes: rsmG;RHOS4_28410;RSP_1228
   Rhea 42732, 42733; MetaNetX MNXR168212

52. mnxr168217, EC 2.1.1.177
   pseudouridine(1915) in 23S rRNA + (S)-S-adenosyl-L-methionine ⇌ N(3)-methylpseudouridine(1915) in 23S rRNA + S-adenosyl-L-homocysteine  (generic compartment 1)
   Genes: rlmH;RHOS4_24810;RSP_0866
   Rhea 42752, 42753; MetaNetX MNXR168217

53. mnxr168236, EC 2.1.1.297
   L-glutaminyl-[peptide chain release factor] + (S)-S-adenosyl-L-methionine ⇌ N(5)-methyl-L-glutaminyl-[peptide chain release factor] + S-adenosyl-L-homocysteine  (generic compartment 1)
   Genes: prmC;RHOS4_14990;RSP_2906
   Rhea 42896, 42897; MetaNetX MNXR168236

54. mnxr168244, EC 2.1.1.199
   cytidine(1402) in 16S rRNA + (S)-S-adenosyl-L-methionine ⇌ N(4)-methylcytidine(1402) in 16S rRNA + S-adenosyl-L-homocysteine  (generic compartment 1)
   Genes: rsmH;mraW;RHOS4_06830;RSP_6038
   Rhea 42928, 42929; MetaNetX MNXR168244

55. mnxr168505, EC 2.1.1.64
   a 3-demethylubiquinol + (S)-S-adenosyl-L-methionine ⇌ a ubiquinol + S-adenosyl-L-homocysteine  (generic compartment 1)
   Genes: ubiG;RHOS4_27910;RSP_1175
   Rhea 44380, 44381; MetaNetX MNXR168505

56. mnxr168982, EC 2.8.1.13
   L-cysteinyl-[protein] + 2-thiouridine(34) in tRNA + diphosphate + A + AMP ⇌ S-sulfanyl-L-cysteinyl-[protein] + uridine(34) in tRNA + AH2 + ATP  (generic compartment 1)
   Genes: mnmA;RHOS4_12080;RSP_2619
   Rhea 47032, 47033; MetaNetX MNXR168982

57. mnxr171736
   3 AH2 + protoporphyrin IX ⇌ protoporphyrinogen IX + 3 A  (generic compartment 1)
   Genes: RHOS4_28450;RSP_1232
   Rhea 62000, 62001; MetaNetX MNXR171736

58. mnxr190309, EC 1.3.99.28
   3 AH2 + all-trans-neurosporene ⇌ 3 A + 15-cis-phytoene  (generic compartment 1)
   Genes: crtI;RHOS4_18760;RSP_0271
   Rhea 30599, 30600; MetaNetX MNXR190309

59. mnxr190317, EC 1.3.99.27
   AH2 + (3E)-3,4-didehydrorhodopin ⇌ rhodopin + A  (generic compartment 1)
   Genes: crtD;RHOS4_18720;RSP_0266
   Rhea 30919, 30920; MetaNetX MNXR190317

60. mnxr166532, EC 1.3.7.7
   reduced 2[4Fe-4S]-[ferredoxin] + 2 ATP + protochlorophyllide a + 2 H2O ⇌ oxidized 2[4Fe-4S]-[ferredoxin] + chlorophyllide a + 2 ADP + 2 phosphate  (generic compartment 1)
   Genes: bchB;RHOS4_18910;RSP_0286 or bchL;RHOS4_18930;RSP_0288 or bchN;RHOS4_18900;RSP_0285
   Rhea 28202, 28203; MetaNetX MNXR166532

61. mnxr165638, EC 3.1.1.96
   tRNA + a D-alpha-amino acid ⇌ a D-aminoacyl-tRNA + H2O  (generic compartment 1)
   Genes: dtd;RHOS4_08420;RSP_2256
   Rhea 13953, 13954; MetaNetX MNXR165638

62. mnxr165870, EC 6.1.1.21
   tRNA(His) + L-histidine + ATP ⇌ diphosphate + AMP + L-Histidyl-tRNA(His)  (generic compartment 1)
   Genes: hisS;RHOS4_35840;RSP_3551
   Rhea 17313, 17314; MetaNetX MNXR165870

63. mnxr165895, EC 2.3.1.181
   octanoyl-[ACP] + L-lysyl-[protein] ⇌ holo-[ACP] + N(6)-octanoyl-L-lysyl-[protein]  (generic compartment 1)
   Genes: lipB;RHOS4_04600;RSP_1878
   Rhea 17665, 17666; MetaNetX MNXR165895

64. mnxr165507, EC 2.7.8.7
   holo-[ACP] + adenosine 3',5'-bisphosphate ⇌ apo-[ACP] + CoA  (generic compartment 1)
   Genes: acpS;RHOS4_02530;RSP_1673
   Rhea 12068, 12069; MetaNetX MNXR165507

65. mnxr168153, EC 2.3.1.274
   a fatty acyl-[ACP] + phosphate ⇌ holo-[ACP] + an acyl phosphate  (generic compartment 1)
   Genes: plsX;RHOS4_12020;RSP_2613
   Rhea 42292, 42293; MetaNetX MNXR168153

66. mnxr165903, EC 6.1.1.16
   tRNA(Cys) + ATP + L-cysteine ⇌ diphosphate + AMP + L-Cysteinyl-tRNA(Cys)  (generic compartment 1)
   Genes: cysS;RHOS4_13090;RSP_2722
   Rhea 17773, 17774; MetaNetX MNXR165903

67. mnxr165929, EC 2.7.4.6
   ATP + a ribonucleoside 5'-diphosphate ⇌ ADP + a ribonucleoside 5'-triphosphate  (generic compartment 1)
   Genes: ndk;RHOS4_14860;RSP_2894
   Rhea 18113, 18114; MetaNetX MNXR165929

68. mnxr166137, EC 2.7.7.48, 2.7.7.6
   RNA(n) + a ribonucleoside 5'-triphosphate ⇌ RNA(n+1) + diphosphate  (generic compartment 1)
   Genes: rpoA;RHOS4_03180;RSP_1739 or rpoB;RHOS4_02860;RSP_1699 or rpoC;RHOS4_02870;RSP_1712 or rpoZ;RHOS4_02490;RSP_1669
   Rhea 21248, 21249; MetaNetX MNXR166137

69. mnxr166188, EC 2.7.7.8
   RNA(n) + a ribonucleoside 5'-diphosphate ⇌ RNA(n+1) + phosphate  (generic compartment 1)
   Genes: pnp;RHOS4_27290;RSP_1112
   Rhea 22096, 22097; MetaNetX MNXR166188

70. mnxr166314, EC 3.6.1.9
   diphosphate + a ribonucleoside 5'-phosphate ⇌ a ribonucleoside 5'-triphosphate + H2O  (generic compartment 1)
   Genes: RHOS4_28460;RSP_1233
   Rhea 23996, 23997; MetaNetX MNXR166314

71. mnxr165943, EC 6.1.1.23
   tRNA(Asx) + L-aspartate + ATP ⇌ L-aspartyl-tRNA(Asx) + diphosphate + AMP  (generic compartment 1)
   Genes: aspS;RHOS4_24250;RSP_0815
   Rhea 18349, 18350; MetaNetX MNXR165943

72. mnxr166084, EC 6.1.1.19
   tRNA(Arg) + ATP + L-arginine ⇌ diphosphate + AMP + L-Arginyl-tRNA(Arg)  (generic compartment 1)
   Genes: argS;RHOS4_15350;RSP_2943
   Rhea 20301, 20302; MetaNetX MNXR166084

73. mnxr166110, EC 4.1.1.65
   a 1,2-diacyl-sn-glycero-3-phospho-L-serine ⇌ a 1,2-diacyl-sn-glycero-3-phosphoethanolamine + CO2  (generic compartment 1)
   Genes: psd;RHOS4_23270;RSP_0719
   Rhea 20828, 20829; MetaNetX MNXR166110

74. mnxr166173, EC 3.1.2.6
   glutathione + a 2-hydroxy carboxylate ⇌ an S-(2-hydroxyacyl)glutathione + H2O  (generic compartment 1)
   Genes: gloB;RHOS4_08800;RSP_2294
   Rhea 21864, 21865; MetaNetX MNXR166173

75. mnxr166205, EC 5.4.99.12
   uridine(38/39/40) in tRNA ⇌ pseudouridine(38/39/40) in tRNA  (generic compartment 1)
   Genes: truA;RHOS4_21770;RSP_0571
   Rhea 22376, 22377; MetaNetX MNXR166205

76. mnxr166324, EC 2.4.2.29
   guanosine(34) in tRNA + 7-aminomethyl-7-carbaguanine ⇌ 7-aminomethyl-7-carbaguanosine(34) in tRNA + guanine  (generic compartment 1)
   Genes: tgt;RHOS4_14420;RSP_2804
   Rhea 24104, 24105; MetaNetX MNXR166324

77. mnxr166347, EC 2.1.2.9
   N-formyl-L-methionyl-tRNA(fMet) + (6S)-5,6,7,8-tetrahydrofolate ⇌ L-methionyl-tRNA(fMet) + (6S)-10-formyltetrahydrofolate  (generic compartment 1)
   Genes: fmt;RHOS4_24900;RSP_0875
   Rhea 24380, 24381; MetaNetX MNXR166347

78. mnxr166363, EC 6.1.1.3
   tRNA(Thr) + L-threonine + ATP ⇌ diphosphate + AMP + L-Threonyl-tRNA(Thr)  (generic compartment 1)
   Genes: thrS;RHOS4_19920;RSP_0385
   Rhea 24624, 24625; MetaNetX MNXR166363

79. mnxr166479, EC 2.8.1.12
   2 [molybdopterin-synthase sulfur-carrier protein]-C-terminal Gly-NH-CH2-C(O)SH + cyclic pyranopterin phosphate + H2O ⇌ 2 [molybdopterin-synthase sulfur-carrier protein]-C-terminal Gly-Gly + molybdopterin  (generic compartment 1)
   Genes: moaE;RHOS4_26870;RSP_1071
   Rhea 26333, 26334; MetaNetX MNXR166479

80. mnxr166633, EC 1.3.5.2
   orotate + a quinol ⇌ (S)-dihydroorotate + a quinone  (generic compartment 1)
   Genes: pyrD;RHOS4_25720;RSP_0957
   Rhea 30187, 30188; MetaNetX MNXR166633

81. mnxr167440, EC 4.1.3.24
   propanoyl-CoA + glyoxylate ⇌ (2R,3S)-beta-methylmalyl-CoA  (generic compartment 1)
   Genes: mcl1;RHOS4_03500;RSP_1771
   Rhea 38259, 38260; MetaNetX MNXR167440

82. mnxr167441, EC 4.2.1.148
   2-methylfumaryl-CoA + H2O ⇌ (2R,3S)-beta-methylmalyl-CoA  (generic compartment 1)
   Genes: mch;RSP_0973
   Rhea 38263, 38264; MetaNetX MNXR167441

83. mnxr168179, EC 5.4.99.25
   uridine(55) in tRNA ⇌ pseudouridine(55) in tRNA  (generic compartment 1)
   Genes: truB;RHOS4_27250;RSP_1108
   Rhea 42532, 42533; MetaNetX MNXR168179

84. mnxr168204, EC 2.4.99.16
   [(1->4)-alpha-D-glucosyl](n+2) + phosphate ⇌ [(1->4)-alpha-D-glucosyl](n) + alpha-maltose 1-phosphate  (generic compartment 1)
   Genes: glgE;RHOS4_10380;RSP_2445
   Rhea 42692, 42693; MetaNetX MNXR168204

85. mnxr165934, EC 2.4.1.21
   [(1->4)-alpha-D-glucosyl](n) + ADP-alpha-D-glucose ⇌ [(1->4)-alpha-D-glucosyl](n+1) + ADP  (generic compartment 1)
   Genes: glgA;RHOS4_14780;RSP_2885
   Rhea 18189, 18190; MetaNetX MNXR165934

86. mnxr168549, EC 2.7.4.6
   ATP + a 2'-deoxyribonucleoside 5'-diphosphate ⇌ ADP + a 2'-deoxyribonucleoside 5'-triphosphate  (generic compartment 1)
   Genes: ndk;RHOS4_14860;RSP_2894
   Rhea 44640, 44641; MetaNetX MNXR168549

87. mnxr168550, EC 3.6.1.9
   diphosphate + a 2'-deoxyribonucleoside 5'-phosphate ⇌ a 2'-deoxyribonucleoside 5'-triphosphate + H2O  (generic compartment 1)
   Genes: RHOS4_28460;RSP_1233
   Rhea 44644, 44645; MetaNetX MNXR168550

88. mnxr170128, EC 3.1.1.96
   glycyl-tRNA(Ala) + H2O ⇌ tRNA(Ala) + glycine  (generic compartment 1)
   Genes: dtd;RHOS4_08420;RSP_2256
   Rhea 53744, 53745; MetaNetX MNXR170128

89. mnxr165537, EC 6.1.1.7
   tRNA(Ala) + L-alanine + ATP ⇌ diphosphate + AMP + L-Alanyl-tRNA(Ala)  (generic compartment 1)
   Genes: alaS;RHOS4_20550;RSP_0451
   Rhea 12540, 12541; MetaNetX MNXR165537

90. mnxr165773, EC 6.1.1.14
   tRNA(Gly) + glycine + ATP ⇌ diphosphate + AMP + Glycyl-tRNA(Gly)  (generic compartment 1)
   Genes: glyS;RHOS4_04390;RSP_1858
   Rhea 16013, 16014; MetaNetX MNXR165773

91. mnxr166338, EC 1.4.4.2
   N(6)-lipoyl-L-lysyl-[glycine-cleavage complex H protein] + glycine ⇌ (R)-N(6)-(S(8)-aminomethyldihydrolipoyl)-L-lysyl-[glycine-cleavage complex H protein] + CO2  (generic compartment 1)
   Genes: gcvP;RHOS4_07820;RSP_2195
   Rhea 24304, 24305; MetaNetX MNXR166338

92. mnxr170254, EC 2.7.7.n1
   L-tyrosyl-[protein] + ATP ⇌ O-(5'-adenylyl)-L-tyrosyl-[protein] + diphosphate  (generic compartment 1)
   Genes: selO;RHOS4_09650;RSP_2375
   Rhea 54288, 54289; MetaNetX MNXR170254

93. mnxr170255, EC 2.7.7.n1
   L-threonyl-[protein] + ATP ⇌ 3-O-(5'-adenylyl)-L-threonyl-[protein] + diphosphate  (generic compartment 1)
   Genes: selO;RHOS4_09650;RSP_2375
   Rhea 54292, 54293; MetaNetX MNXR170255

94. mnxr170284, EC 3.1.1.29
   tRNA + an N-acyl-L-amino acid ⇌ N-acyl-L-alpha-aminoacyl-tRNA + H2O  (generic compartment 1)
   Genes: pth;RHOS4_24360;RSP_0824
   Rhea 54448, 54449; MetaNetX MNXR170284

95. mnxr170772, EC 2.5.1.145
   L-cysteinyl-[prolipoprotein] + 1,2-diacyl-sn-glycero-3-phospho-(1'-sn-glycerol) ⇌ S-1,2-diacyl-sn-glyceryl-L-cysteinyl-[prolipoprotein] + sn-glycerol 1-phosphate  (generic compartment 1)
   Genes: lgt;RHOS4_01550;RSP_1580
   Rhea 56712, 56713; MetaNetX MNXR170772

96. mnxr171047
   3-O-(5'-adenylyl)-L-seryl-[protein] + diphosphate ⇌ L-seryl-[protein] + ATP  (generic compartment 1)
   Genes: selO;RHOS4_09650;RSP_2375
   Rhea 58120, 58121; MetaNetX MNXR171047

97. mnxr171469
   acryloyl-CoA + CO2 + NADPH ⇌ (S)-methylmalonyl-CoA + NADP(+)  (generic compartment 1)
   Genes: ccr;RHOS4_25750;RSP_0960
   Rhea 60252, 60253; MetaNetX MNXR171469

98. mnxr189950, EC 2.7.8.5
   CMP + 1,2-diacyl-sn-glycero-3-phospho-(1'-sn-glycero-3'-phosphate) ⇌ a CDP-1,2-diacyl-sn-glycerol + sn-glycerol 3-phosphate  (generic compartment 1)
   Genes: pgsA;RHOS4_26890;RSP_1073
   Rhea 12593, 12594; MetaNetX MNXR189950

99. mnxr194631, EC 4.2.99.18
   phospho-5'-(DNA) + (DNA)-3'-(deoxyribonucleoside 5'-phosphate)-(2,3-dehydro-2,3-deoxyribose 5'-phosphate) ⇌ (DNA)-(deoxyribonucleoside 5'-phosphate)-(deoxyribose 5'-phosphate)-(deoxyribonucleoside 5'-phosphate)  (generic compartment 1)
   Genes: mutM;fpg;RHOS4_29520;RSP_1339
   Rhea 66592, 66593; MetaNetX MNXR194631

100. reac80699395
   [protein]-peptidylproline (omega=0) ⇌ [protein]-peptidylproline (omega=180)  (generic compartment 1)
   Genes: tig;RHOS4_17480;RSP_0142

101. mnxr165482, EC 6.1.1.4
   tRNA(Leu) + L-leucine + ATP ⇌ diphosphate + AMP + L-Leucyl-tRNA(Leu)  (generic compartment 1)
   Genes: leuS;RHOS4_24520;RSP_0840
   Rhea 11688, 11689; MetaNetX MNXR165482

102. mnxr165527, EC 2.3.2.6
   N-terminal L-lysyl-[protein] + L-Leucyl-tRNA(Leu) ⇌ N-terminal L-leucyl-L-lysyl-[protein] + tRNA(Leu)  (generic compartment 1)
   Genes: aat;RHOS4_17950;RSP_0192
   Rhea 12340, 12341; MetaNetX MNXR165527

103. mnxr169497, EC 2.3.2.29
   N-terminal L-leucyl-L-glutamyl-[protein] + tRNA(Leu) ⇌ N-terminal L-glutamyl-[protein] + L-Leucyl-tRNA(Leu)  (generic compartment 1)
   Genes: bpt;RHOS4_12260;RSP_2639
   Rhea 50412, 50413; MetaNetX MNXR169497

104. mnxr169498, EC 2.3.2.6
   N-terminal L-leucyl-L-arginyl-[protein] + tRNA(Leu) ⇌ N-terminal L-arginyl-[protein] + L-Leucyl-tRNA(Leu)  (generic compartment 1)
   Genes: aat;RHOS4_17950;RSP_0192
   Rhea 50416, 50417; MetaNetX MNXR169498

105. mnxr169499, EC 2.3.2.29
   N-terminal L-aspartyl-[protein] + L-Leucyl-tRNA(Leu) ⇌ N-terminal L-leucyl-L-aspartyl-[protein] + tRNA(Leu)  (generic compartment 1)
   Genes: bpt;RHOS4_12260;RSP_2639
   Rhea 50420, 50421; MetaNetX MNXR169499

106. mnxr166021, EC 6.1.1.20
   tRNA(Phe) + ATP + L-phenylalanine ⇌ diphosphate + AMP + L-Phenylalanyl-tRNA(Phe)  (generic compartment 1)
   Genes: pheS;RHOS4_03420;RSP_1763 or pheT;RHOS4_03400;RSP_1761
   Rhea 19413, 19414; MetaNetX MNXR166021

107. mnxr168370, EC 2.3.2.6
   an N-terminal L-alpha-aminoacyl-[protein] + L-Phenylalanyl-tRNA(Phe) ⇌ an N-terminal L-phenylalanyl-L-alpha-aminoacyl-[protein] + tRNA(Phe)  (generic compartment 1)
   Genes: aat;RHOS4_17950;RSP_0192
   Rhea 43632, 43633; MetaNetX MNXR168370

Genes: leuB;RHOS4_24730;RSP_0859, leuC;RHOS4_24780;RSP_0863, leuD;RHOS4_24760;RSP_0862, tyrS;RHOS4_10830;RSP_4041, valS;RHOS4_05710;RSP_1989, adhI;RHOS4_11650;RSP_2576, leuS;RHOS4_24520;RSP_0840, pgi;RHOS4_13220;RSP_2736, acpS;RHOS4_02530;RSP_1673, fabH;RHOS4_12010;RSP_2612, aat;RHOS4_17950;RSP_0192, alaS;RHOS4_20550;RSP_0451, pcm;RHOS4_11350;RSP_2544, napA;RHOS4_40230;RSP_4116, fabZ;RHOS4_13000;RSP_2712, metG;RHOS4_20330;RSP_0425, glnD;RHOS4_03900;RSP_1811, dtd;RHOS4_08420;RSP_2256, bchD;RHOS4_18790;RSP_0274, bchH;RHOS4_18920;RSP_0287, bchI;RHOS4_18780;RSP_0273, proS;RHOS4_23870;RSP_0778, gatB;RHOS4_05680;RSP_1986, gatC;RHOS4_08560;RSP_6043, glyS;RHOS4_04390;RSP_1858, cheB1;RHOS4_01630;RSP_1588, cheB2;RHOS4_16530;RSP_0047, cheD;RHOS4_10320;RSP_2439, lipA;RHOS4_13720;RSP_2783, trmFO;gid;RHOS4_12170;RSP_2629, hisS;RHOS4_35840;RSP_3551, gatA;RHOS4_08570;RSP_2270, lipB;RHOS4_04600;RSP_1878, cysS;RHOS4_13090;RSP_2722, ndk;RHOS4_14860;RSP_2894, dadA;RHOS4_31600;RSP_3113, glgA;RHOS4_14780;RSP_2885, aspS;RHOS4_24250;RSP_0815, pheS;RHOS4_03420;RSP_1763, pheT;RHOS4_03400;RSP_1761, rsmA;ksgA;RHOS4_14970;RSP_2905, argS;RHOS4_15350;RSP_2943, psd;RHOS4_23270;RSP_0719, rpoA;RHOS4_03180;RSP_1739, rpoB;RHOS4_02860;RSP_1699, rpoC;RHOS4_02870;RSP_1712, rpoZ;RHOS4_02490;RSP_1669, nifH;RHOS4_21450;RSP_0541, gloB;RHOS4_08800;RSP_2294, bioB;RHOS4_05050;RSP_1923, pnp;RHOS4_27290;RSP_1112, truA;RHOS4_21770;RSP_0571, gltX1;gluS;RHOS4_05770;RSP_1995, gltX2;RHOS4_24080;RSP_0797, RHOS4_28460;RSP_1233, tgt;RHOS4_14420;RSP_2804, gcvP;RHOS4_07820;RSP_2195, fmt;RHOS4_24900;RSP_0875, ispH;RHOS4_02460;RSP_1666, thrS;RHOS4_19920;RSP_0385, moaE;RHOS4_26870;RSP_1071, miaA;RHOS4_12900;RSP_2704, bchB;RHOS4_18910;RSP_0286, bchL;RHOS4_18930;RSP_0288, bchN;RHOS4_18900;RSP_0285, ubiE;RHOS4_29510;RSP_1338, pyrD;RHOS4_25720;RSP_0957, ubiG;RHOS4_27910;RSP_1175, queA;RHOS4_15640;RSP_2971, trmD;RHOS4_26610;RSP_1045, bchX;RHOS4_18680;RSP_0262, bchY;RHOS4_18670;RSP_0261, bchZ;RHOS4_18660;RSP_0260, tsaD;gcp;RHOS4_00840;RSP_1509, miaB;RHOS4_36350;RSP_3600, rimO;RHOS4_09280;RSP_2340, mcl1;RHOS4_03500;RSP_1771, mch;RSP_0973, plsX;RHOS4_12020;RSP_2613, truB;RHOS4_27250;RSP_1108, glgE;RHOS4_10380;RSP_2445, trmB;RHOS4_36280;RSP_3593, rlmE;ftsJ;rrmJ;RHOS4_13610;RSP_2772, rsmG;RHOS4_28410;RSP_1228, rlmH;RHOS4_24810;RSP_0866, prmC;RHOS4_14990;RSP_2906, rlmN;RHOS4_29940;RSP_1382, rsmH;mraW;RHOS4_06830;RSP_6038, mnmA;RHOS4_12080;RSP_2619, bchE;RHOS4_18860;RSP_0281, bpt;RHOS4_12260;RSP_2639, selO;RHOS4_09650;RSP_2375, pth;RHOS4_24360;RSP_0824, accA;RHOS4_03520;RSP_1772, lgt;RHOS4_01550;RSP_1580, ccr;RHOS4_25750;RSP_0960, RHOS4_28450;RSP_1232, pgsA;RHOS4_26890;RSP_1073, crtI;RHOS4_18760;RSP_0271, crtD;RHOS4_18720;RSP_0266, azoR;RHOS4_37680;RSP_3728, mutM;fpg;RHOS4_29520;RSP_1339, tig;RHOS4_17480;RSP_0142